ecModel_batch (SysBioChalmers/EnzymeConstrained_humanModels): Lipoic acid metabolism
Organism: Homo sapiens
8 reactions and 3 genes.

reaction | equation | compartment | EC | gene rule | PMID
(No1) | ATP [cytosol] + lipoic acid [cytosol] + 1.4172e-07 prot_Q9Y234 [extracellular] -> lipoyl-AMP [cytosol] + PPi [cytosol] | several | - | LIPT1 | -
(No1) | apoA1 [cytosol] + lipoyl-AMP [cytosol] + 1.4172e-07 prot_Q9Y234 [extracellular] -> N6-(lipoyl)lysine [cytosol] + AMP [cytosol] | several | - | LIPT1 | -
(arm) | 2 H+ + octanoyl-[ACP] + 2 PAPS + 2 SAM -> pmet_HMR_6400 | cytosol | - | LIAS or LIPT2 | -
(No1) | pmet_HMR_6400 [cytosol] + 1.213e-06 prot_O43766 [extracellular] -> 2 5-deoxyadenosine [cytosol] + lipoyl-[ACP] [cytosol] + 2 methionine [cytosol] + 2 PAP [cytosol] | several | - | LIAS | -
(No1) | apoA1 [cytosol] + lipoyl-[ACP] [cytosol] + 0.0013889 prot_A6NK58 [extracellular] -> [ACP] [cytosol] + N6-(lipoyl)lysine [cytosol] | several | - | LIPT2 | -
(No2) | pmet_HMR_6400 [cytosol] + 0.0013889 prot_A6NK58 [extracellular] -> 2 5-deoxyadenosine [cytosol] + lipoyl-[ACP] [cytosol] + 2 methionine [cytosol] + 2 PAP [cytosol] | several | - | LIPT2 | -
(No1) | apoA1 [cytosol] + octanoyl-[ACP] [cytosol] + 0.0013889 prot_A6NK58 [extracellular] -> [ACP] [cytosol] + N6-(octanoyl)lysine [cytosol] | several | - | LIPT2 | -
(No1) | N6-(octanoyl)lysine [cytosol] + 2 H+ [cytosol] + 2 PAPS [cytosol] + 2 SAM [cytosol] + 1.213e-06 prot_O43766 [extracellular] -> N6-(lipoyl)lysine [cytosol] + 2 5-deoxyadenosine [cytosol] + 2 methionine [cytosol] + 2 PAP [cytosol] | several | - | LIAS | -

Genes: LIPT1, LIAS, LIPT2